Biosynthesis of cofactors - Lysinibacillus canaveralius 3P01SB
KEGG pathway lcan01240
Organism: Lysinibacillus canaveralius 3P01SB
Derived from the reference map by orthology, which does not show that the pathway is active here.
Only part of this genome's gene assignments is listed here.
Class: Pathway map

## Reactions
  Cobalt-sirohydrochlorin => Cobalt-factor III. Cobalt-sirohydrochlorin + S-Adenosyl-L-methionine <=> Cobalt-factor III + S-Adenosyl-L-homocysteine (R05808, EC 2.1.1.151). Catalysed by precorrin-2/cobalt-factor-2 C20-methyltransferase: cobI (AA0Y26_10770).
  Precorrin 2 => Precorrin 3A. S-Adenosyl-L-methionine + Precorrin 2 <=> S-Adenosyl-L-homocysteine + Precorrin 3A + H+ (R03948, EC 2.1.1.130). Catalysed by precorrin-2/cobalt-factor-2 C20-methyltransferase: cobI.
  L-Glutamate => L-Glutamyl-tRNA(Glu). tRNA(Glu) + L-Glutamate + ATP <=> L-Glutamyl-tRNA(Glu) + Diphosphate + AMP (R05578, EC 6.1.1.24). Catalysed by nondiscriminating glutamyl-tRNA synthetase: gltX (AA0Y26_21910).
  L-Glutamyl-tRNA(Glu) => (S)-4-Amino-5-oxopentanoate. L-Glutamyl-tRNA(Glu) + NADPH + H+ <=> (S)-4-Amino-5-oxopentanoate + tRNA(Glu) + NADP+ (R04109, EC 1.2.1.70). Catalysed by glutamyl-tRNA reductase: hemA (AA0Y26_15100).
  Malonyl-[acp] methyl ester => 3-Ketoglutaryl-[acp] methyl ester. Malonyl-[acp] methyl ester + Malonyl-[acyl-carrier protein] <=> 3-Ketoglutaryl-[acp] methyl ester + CO2 + Acyl-carrier protein (R10115, EC 2.3.1.179). Catalysed by 3-oxoacyl-[acyl-carrier-protein] synthase II: fabF (AA0Y26_03035).
  Glutaryl-[acp] methyl ester => 3-Ketopimeloyl-[acp] methyl ester. Glutaryl-[acp] methyl ester + Malonyl-[acyl-carrier protein] <=> 3-Ketopimeloyl-[acp] methyl ester + CO2 + Acyl-carrier protein (R10119, EC 2.3.1.179). Catalysed by 3-oxoacyl-[acyl-carrier-protein] synthase II: fabF.
  6,7-Dimethyl-8-(D-ribityl)lumazine => Riboflavin. 2 6,7-Dimethyl-8-(D-ribityl)lumazine <=> Riboflavin + 5-Amino-6-(1-D-ribitylamino)uracil (R00066, EC 2.5.1.9). Catalysed by riboflavin synthase: ribE (AA0Y26_01625).
  Orotate + 5-Phospho-alpha-D-ribose 1-diphosphate => Orotidine 5'-phosphate. Orotidine 5'-phosphate + Diphosphate <=> Orotate + 5-Phospho-alpha-D-ribose 1-diphosphate (R01870, EC 2.4.2.10). Catalysed by orotate phosphoribosyltransferase: pyrE (AA0Y26_04210).
  N6-(1,2-Dicarboxyethyl)-AMP => AMP. N6-(1,2-Dicarboxyethyl)-AMP <=> Fumarate + AMP (R01083, EC 4.3.2.2). Catalysed by adenylosuccinate lyase: purB (AA0Y26_20070).
  D-Ribose 5-phosphate + D-Glyceraldehyde 3-phosphate + L-Glutamine => Pyridoxal phosphate. D-Ribose 5-phosphate + D-Glyceraldehyde 3-phosphate + L-Glutamine <=> Pyridoxal phosphate + L-Glutamate + 3 H2O + Orthophosphate (R10089, EC 4.3.3.6). Catalysed by pyridoxal 5'-phosphate synthase pdxS subunit: pdxS (AA0Y26_08460).
  Enzyme N6-(dihydrolipoyl)lysine <=> Enzyme N6-(lipoyl)lysine. Enzyme N6-(dihydrolipoyl)lysine + NAD+ <=> Enzyme N6-(lipoyl)lysine + NADH + H+ (R07618, EC 1.8.1.4). Catalysed by dihydrolipoyl dehydrogenase: lpdA (AA0Y26_03465).
  L-Methionine => S-Adenosyl-L-methionine. Orthophosphate + Diphosphate + S-Adenosyl-L-methionine <=> ATP + L-Methionine + H2O (R00177, EC 2.5.1.6). Catalysed by S-adenosylmethionine synthetase: metK (AA0Y26_16545).
